Mismatch repair - Bibersteinia trehalosi USDA-ARS-USMARC-190
KEGG pathway btra03430
Organism: Bibersteinia trehalosi USDA-ARS-USMARC-190 (Prokaryotes > Bacteria > other Gammaproteobacteria > Bibersteinia)
Derived from the reference map by orthology, which does not show that the pathway is active here.
Class: Genetic Information Processing > Replication and repair

[Genes]
  F544_1120: DNA mismatch repair protein mutS [K03555]
  F544_20540: DNA mismatch repair protein mutL [K03572]
  F544_8620: DNA mismatch repair protein mutH [K03573]
  F544_7330: DNA helicase II [K03657; EC 5.6.2.4]
  F544_10360: Exodeoxyribonuclease I [K01141; EC 3.1.11.1]
  F544_11190: Exodeoxyribonuclease 7 large subunit [K03601; EC 3.1.11.6]
  F544_13760: hypothetical protein [K03602; EC 3.1.11.6]
  F544_10540: Single-stranded-DNA-specific exonuclease recJ [K07462; EC 3.1.-.-]
  F544_10770: Single-stranded DNA-binding protein [K03111]
  F544_2410: Single-stranded DNA-binding protein [K03111]
  F544_16360: DNA polymerase III subunit alpha [K02337; EC 2.7.7.7]
  F544_21450: DNA polymerase III subunit beta [K02338; EC 2.7.7.7]
  F544_12490: DNA polymerase III subunits gamma and tau [K02343; EC 2.7.7.7]
  F544_15950: DNA polymerase III subunit delta [K02340; EC 2.7.7.7]
  F544_2180: DNA polymerase III subunit delta [K02341; EC 2.7.7.7]
  F544_4900: DNA polymerase III, epsilon subunit [K02342; EC 2.7.7.7]
  F544_4420: DNA polymerase III subunit chi [K02339; EC 2.7.7.7]
  F544_7720: DNA polymerase III psi subunit protein [K02344; EC 2.7.7.7]
  F544_6230: DNA ligase [K01972; EC 6.5.1.2]
  F544_17820: Dam [K06223; EC 2.1.1.72]
